A KEGG organism pathway
Organism: Citrobacter sp. CRE-46 (Prokaryotes > Bacteria > Enterobacteria > Citrobacter)
The steps and any description are KEGG's general ones. This genome's genes are matched to them by orthology.
Only part of this genome's gene assignments is listed here.

## Genes
* gap (AN232_17415): type I glyceraldehyde-3-phosphate dehydrogenase [K00134; EC 1.2.1.12]
* AN232_19550: glyceraldehyde-3-phosphate dehydrogenase [K00134; EC 1.2.1.12]

This pathway is Pathogenic Escherichia coli infection - Citrobacter sp. CRE-46.
KEGG pathway cie05130
Class: Human Diseases > Infectious disease: bacterial

Enteropathogenic E. coli (EPEC) and enterohemorrhagic E. coli (EHEC) are closely related pathogenic strains of Escherichia coli. The hallmark of EPEC/EHEC infections is induction of attaching and effacing (A/E) lesions that damage intestinal epithelial cells. The capacity to form A/E lesions is encoded mainly by the locus of enterocyte effacement (LEE) pathogenicity island. Tir, Map, EspF, EspG are known LEE-encoded effector proteins secreted via the type III secretion system, which is also LEE-encoded, into the host cell. EPEC and EHEC Tir's link the extracellular bacterium to the cell cytoskeleton. Map and EspF are involved in mitochondrion membrane permeabilization. EspG interacts with tubulins and stimulates microtubule destabilization. LEE-encoded adhesin or intimin (Eae) is exported via the general secretory pathway to the periplasm, where it is inserted into the outer membrane. In addition to Tir, two potential host cell-carried intimin receptors, beta1 integrin (ITGB1) and nucleolin (NCL), have so far been identified. The distinguishing feature of EHEC is the elaboration of Shiga-like toxin (Stx). Stx cleaves ribosomal RNA, thereby disrupting protein synthesis and killing the intoxicated epithelial or endothelial cells.
